1120942.4 (emmamglass/ProbioticsAndWomensHealth): Aminobenzoate degradation
Organism: Schaalia georgiae DSM 6843
4 reactions and 3 genes.
The model file names no subsystems; reactions are grouped by the subsystem or pathway that their identifiers have in BiGG, VMH, KEGG or MetaCyc, so a group may be only a fragment of its pathway.
Identifiers like pstg:E8M01_18255 are KEGG genes, often of other species, which seem to stand in for this genome's matching genes.

- Vanillin + H2O + NAD <-> Vanillate + NADH + 2 H+ in the cytosol. vanillin:NAD oxidoreductase (EC 1.2.1.67), encoded by pstg:E8M01_18255.
- Nitrobenzol + NADPH + H+ <-> Nitrosobenzene + H2O + NADP in the cytosol. nitrosobenzene:NADP+ oxidoreductase (EC 1.7.1.-), encoded by ag:AAK26512.
- NADPH + H+ + Nitrosobenzene <-> N-Hydroxyarylamine + NADP in the cytosol. hydroxylaminobenzene:NADP+ oxidoreductase (EC 1.7.1.-), encoded by ag:AAK26512.
- Benzamide + H2O -> Benzoate + NH3 in the cytosol. Acylamide aminohydrolase (EC 3.5.1.4), encoded by lagg:B0E33_10030.

Genes: pstg:E8M01_18255, ag:AAK26512, lagg:B0E33_10030